One subsystem of iRJ1321_auto (svooss/iSO1949_N_oceanica-GEM), a genome-scale metabolic model of an organism or community that the file does not name: 6 reactions and 24 genes.

1. 1-deoxy-d-xylulose-5-phosphate synthase, EC 2.2.1.7
   H+ + Pyruvate + D-Glyceraldehyde 3-phosphate → CO2 + 1-Deoxy-D-xylulose 5-phosphate  (chloroplast)
   Genes: Naga_100064g23

2. thiamine-phosphate diphosphorylase, EC 2.5.1.3
   H+ + 4-Amino-2-methyl-5-diphosphomethylpyrimidine + 4-Methyl-5-(2-phosphono-oxyethyl)thiazole → Diphosphate + Thiamine monophosphate  (cytoplasm)
   Genes: Naga_100181g6 or Naga_100104g3

3. unknown, EC 3.1.3.-
   H2O + Thiamine monophosphate → Orthophosphate + Thiamine  (cytoplasm)
   Genes: Naga_100087g23 or Naga_100087g16 or Naga_100260g7 or Naga_100397g4 or Naga_100397g3 or Naga_100023g18 or Naga_100198g4 or Naga_100030g31 or Naga_100498g3 or Naga_100509g2 or Naga_100023g66 or Naga_101571g1 or Naga_100054g31 or Naga_100103g13 or Naga_100328g3 or Naga_100033g48

4. thiamine diphosphokinase, EC 2.7.6.2
   Adenosine 5-triphosphate + Thiamine → H+ + Adenosine 5-monophosphate + Thiamin diphosphate  (cytoplasm)
   Genes: Naga_100071g11 or Naga_100065g3 or Naga_100072g1 or Naga_100084g8

5. Glycine oxidase
   Glycine + Oxygen → H+ + Hydrogen peroxide + Iminoglycine  (cytoplasm)
   Genes: Naga_100028g21

6. Glycine oxidase
   Oxygen + Glycine → H+ + Hydrogen peroxide + Iminoglycine  (chloroplast)
   Genes: Naga_100028g21

Subsystem: Metabolism of cofactors and vitamins: Thiamine metabolism